Gut microbiome atlas model msp_0039: Galactose metabolism
Organism: Lachnospiraceae bacterium hRUG904 / Clostridiales bacterium RUG495 / [Clostridium] sp. CAG:127 (metagenomic species pangenome msp_0039)
24 reactions.
The model file names no subsystems; reactions are grouped by the subsystem or pathway that their identifiers have in BiGG, VMH, KEGG or MetaCyc, so a group may be only a fragment of its pathway.

1. UDPglucose 4-epimerase (rxn00214), EC 5.1.3.2
   UDP-glucose <-> UDP-galactose  (cytosol)

2. UDP-D-galactopyranose furanomutase (rxn00358), EC 5.4.99.9
   UDP-galactose <-> UDP-D-galacto-1,4-furanose  (cytosol)

3. UDPglucose:alpha-D-galactose-1-phosphate uridylyltransferase (rxn00701), EC 2.7.7.12
   UDP-glucose + D-Galactose 1-phosphate <-> UDP-galactose + Glucose-1-phosphate  (cytosol)

4. Galactosylglycerol galactohydrolase (rxn00819), EC 3.2.1.22
   H2O + Galactosylglycerol -> Glycerol + Galactose  (cytosol)

5. ATP:D-galactose 1-phosphotransferase (rxn00808), EC 2.7.1.6
   ATP + Galactose -> ADP + D-Galactose 1-phosphate  (cytosol)

6. 1-alpha-D-Galactosyl-myo-inositol galactohydrolase (rxn00890), EC 3.2.1.22
   H2O + Galactinol -> Galactose + L-Inositol  (cytosol)

7. Epimelibiose galactohydrolase (rxn00977), EC 3.2.1.22
   H2O + Epimelibiose -> Galactose + D-Mannose  (cytosol)

8. Melibiitol galactohydrolase (rxn02093), EC 3.2.1.22
   H2O + Melibiitol -> Galactose + Sorbitol  (cytosol)

9. D-Galactonate hydro-lyase (rxn02173), EC 4.2.1.6
   D-Galactonate -> H2O + 2-Dehydro-3-deoxy-D-galactonate  (cytosol)

10. Lactose 6-phosphate 6-phosphogalactohydrolase (rxn02332), EC 3.2.1.85
   H2O + Lactose-6-phosphate -> beta-D-Glucose + 6-Phospho-D-galactose  (cytosol)

11. a-galactosidase (stachyose) (rxn02596), EC 3.2.1.22
   H2O + Stachyose -> Galactose + Melitose  (cytosol)

12. Raffinose galactohydrolase (rxn00818), EC 3.2.1.22
   H2O + Melitose -> Sucrose + Galactose  (cytosol)

13. alpha-D-Glucoside glucohydrolase (rxn00575), EC 3.2.1.20, 3.2.1.26, 3.2.1.48
   H2O + Sucrose -> D-Glucose + D-Fructose  (cytosol)

14. Raffinose fructohydrolase (rxn01737), EC 3.2.1.26
   H2O + Melitose -> D-Fructose + Melibiose  (cytosol)

15. alpha-D-Glucoside glucohydrolase (rxn00817), EC 3.2.1.20, 3.2.1.22
   H2O + Melibiose -> D-Glucose + Galactose  (cytosol)

16. Stachyose fructohydrolase (rxn02597), EC 3.2.1.26
   H2O + Stachyose -> D-Fructose + Manninotriose  (cytosol)

17. rxn03838, EC 3.2.1.22
   H2O + Manninotriose -> Galactose + Melibiose  (cytosol)

18. Protein-N(pai)-phosphohistidine:sugar N(pai)-phosphotransferase (rxn06934), EC 2.7.1.69
   H+ + Dulcose + Protein N-pros-phosphohistidine -> Galactitol 1-phosphate + Protein histidine  (cytosol)

19. rxn11877, EC 5.3.1.-
   H2O + D-Galactosamine 6-phosphate <-> NH3 + D-Tagatose 6-phosphate  (cytosol)

20. ATP:D-tagatose-6-phosphate 1-phosphotransferase (rxn02314), EC 2.7.1.11, 2.7.1.144, 2.7.1.145, 2.7.1.56
   ATP + D-Tagatose 6-phosphate -> ADP + D-Tagatose 1,6-biphosphate  (cytosol)

21. D-Tagatose 1,6-bisphosphate triosephosphate lyase (rxn00787), EC 4.1.2.40
   D-Tagatose 1,6-biphosphate <-> Glycerone-phosphate + Glyceraldehyde3-phosphate  (cytosol)

22. ITP:D-Tagatose 6-phosphate 1-phosphotransferase (rxn02317), EC 2.7.1.11
   ITP + D-Tagatose 6-phosphate <-> IDP + D-Tagatose 1,6-biphosphate  (cytosol)

23. CTP:D-Tagatose 6-phosphate 1-phosphotransferase (rxn02315), EC 2.7.1.11
   CTP + D-Tagatose 6-phosphate -> CDP + D-Tagatose 1,6-biphosphate  (cytosol)

24. UTP:D-Tagatose 6-phosphate 1-phosphotransferase (rxn02316), EC 2.7.1.11
   UTP + D-Tagatose 6-phosphate -> UDP + D-Tagatose 1,6-biphosphate  (cytosol)